One subsystem of azospira_genomic (mishakula-group/community_sampling), a genome-scale metabolic model of an organism or community that the file does not name: 4 reactions and 22 genes.
The model file names no subsystems; reactions are grouped by the subsystem or pathway that their identifiers have in BiGG, VMH, KEGG or MetaCyc, so a group may be only a fragment of its pathway.

reaction | equation | compartment | EC | gene rule | PMID
Succinyl-CoA:acetyl-CoA C-acyltransferase | 3-Oxoadipyl-CoA0 [agri_c] + 0.01 agri_rxn00598_agri_c0_agri_c lower bound [fraction_reaction] + CoA0 [agri_c] → Acetyl-CoA0 [agri_c] + Succinyl-CoA0 [agri_c] | several | 2.3.1.9, 2.3.1.16 | agri_NZ_CP026363_1_1004479_1005651 or agri_NZ_CP026363_1_1295535_1296713 or agri_NZ_CP026363_1_1296756_1297949 or agri_NZ_CP026363_1_1408927_1410102 or agri_NZ_CP026363_1_4192721_4191561 | -
2-Hydroxymuconate semialdehyde:NAD+ 6-oxidoreductase | 2-Hydroxymuconic semialdehyde0 [agri_c] + 0.01 agri_rxn01993_agri_c0_agri_c upper bound [fraction_reaction] + H2O0 [agri_c] + NAD0 [agri_c] ⇌ 2-Hydroxymuconate0 [agri_c] + 0.01 agri_rxn01993_agri_c0_agri_c lower bound [fraction_reaction] + 2 H+0 [agri_c] + NADH0 [agri_c] | several | 1.2.1.85 | agri_NZ_CP026363_1_1307918_1309393 or agri_NZ_CP026363_1_1675016_1676458 or agri_NZ_CP026363_1_1739314_1740729 or agri_NZ_CP026363_1_3147594_3146161 or agri_NZ_CP026363_1_4363170_4361755 or agri_NZ_CP026363_1_689569_690984 or agri_NZ_CP026363_1_814504_812999 or agri_NZ_CP026363_1_821965_823377 | -
3-oxoadipate:NAD+ oxidoreductase | Maleylacetate0 [agri_c] + 0.01 agri_rxn02141_agri_c0_agri_c lower bound [fraction_reaction] + H+0 [agri_c] + NADH0 [agri_c] → 3-Oxoadipate0 [agri_c] + NAD0 [agri_c] | several | 1.3.1.32 | agri_NZ_CP026363_1_1307969_1309405 or agri_NZ_CP026363_1_1496084_1494684 or agri_NZ_CP026363_1_1632540_1633955 or agri_NZ_CP026363_1_1675019_1676482 or agri_NZ_CP026363_1_1739314_1740729 or agri_NZ_CP026363_1_3147597_3146161 or agri_NZ_CP026363_1_3783917_3782667 or agri_NZ_CP026363_1_3946771_3945323 or agri_NZ_CP026363_1_4363167_4361761 or agri_NZ_CP026363_1_689563_690984 or agri_NZ_CP026363_1_814504_812999 or agri_NZ_CP026363_1_821965_823377 | -
3-oxoadipate:NADP+ oxidoreductase | 0.01 agri_rxn02142_agri_c0_agri_c lower bound [fraction_reaction] + H+0 [agri_c] + NADPH0 [agri_c] + Maleylacetate0 [agri_c] → NADP0 [agri_c] + 3-Oxoadipate0 [agri_c] | several | 1.3.1.32 | agri_NZ_CP026363_1_1307969_1309405 or agri_NZ_CP026363_1_1496084_1494684 or agri_NZ_CP026363_1_1632540_1633955 or agri_NZ_CP026363_1_1675019_1676482 or agri_NZ_CP026363_1_1739314_1740729 or agri_NZ_CP026363_1_3147597_3146161 or agri_NZ_CP026363_1_3783917_3782667 or agri_NZ_CP026363_1_3946771_3945323 or agri_NZ_CP026363_1_4363167_4361761 or agri_NZ_CP026363_1_689563_690984 or agri_NZ_CP026363_1_814504_812999 or agri_NZ_CP026363_1_821965_823377 | -

Genes: agri_NZ_CP026363_1_1004479_1005651, agri_NZ_CP026363_1_1295535_1296713, agri_NZ_CP026363_1_1296756_1297949, agri_NZ_CP026363_1_1408927_1410102, agri_NZ_CP026363_1_4192721_4191561, agri_NZ_CP026363_1_1307918_1309393, agri_NZ_CP026363_1_1675016_1676458, agri_NZ_CP026363_1_1739314_1740729, agri_NZ_CP026363_1_3147594_3146161, agri_NZ_CP026363_1_4363170_4361755, agri_NZ_CP026363_1_689569_690984, agri_NZ_CP026363_1_814504_812999, agri_NZ_CP026363_1_821965_823377, agri_NZ_CP026363_1_1307969_1309405, agri_NZ_CP026363_1_1496084_1494684, agri_NZ_CP026363_1_1632540_1633955, agri_NZ_CP026363_1_1675019_1676482, agri_NZ_CP026363_1_3147597_3146161, agri_NZ_CP026363_1_3783917_3782667, agri_NZ_CP026363_1_3946771_3945323, agri_NZ_CP026363_1_4363167_4361761, agri_NZ_CP026363_1_689563_690984

Subsystem: Benzoate degradation